One subsystem of iEco1345_Sakai (laurashub/BMI206IndividualProject), a genome-scale metabolic model of an organism or community that the file does not name: 14 reactions and 24 genes.

- 2-Demethylmenaquinol 8 + Fumarate => 2-Demethylmenaquinone 8 + Succinate in the cytosol. fumarate reductase (EC 1.3.99.1), encoded by ECs5132 and ECs5133 and ECs5134 and ECs5135.
- ATP + CoA + Succinate <=> ADP + Phosphate + Succinyl-CoA in the cytosol. succinyl-CoA synthetase (ADP-forming) (EC 6.2.1.5), encoded by ECs0753 and ECs0754.
- Fumarate + H2O <=> L-Malate in the cytosol. fumarase (EC 4.2.1.2), encoded by (ECs2318) or (ECs5104) or (ECs2317) or (ECs0757).
- L-Malate + NAD+ <=> H+ + NADH + Oxaloacetate in the cytosol. malate dehydrogenase (EC 1.1.1.37), encoded by ECs4109.
- Acetyl-CoA + H2O + Oxaloacetate => Citrate + CoA + H+ in the cytosol. citrate synthase, encoded by ECs4318.
- Citrate <=> cis-Aconitate + H2O in the cytosol. aconitase (half-reaction A, Citrate hydro-lyase) (EC 4.2.1.3), encoded by (ECs1849) or (ECs0122).
- cis-Aconitate + H2O <=> Isocitrate in the cytosol. aconitase (half-reaction B, Isocitrate hydro-lyase) (EC 4.2.1.3), encoded by (ECs0122) or (ECs1849).
- Isocitrate + NADP+ <=> 2-Oxoglutarate + CO2 + NADPH in the cytosol. isocitrate dehydrogenase (NADP) (EC 1.1.1.42), encoded by ECs4751.
- 2-Oxoglutarate + CoA + NAD+ => CO2 + NADH + Succinyl-CoA in the cytosol. 2-Oxogluterate dehydrogenase, encoded by ECs0120 and ECs0751 and ECs0752.
- Citrate => Acetate + Oxaloacetate in the cytosol. Citrate lyase (EC 4.1.3.6), encoded by ECs0653 and ECs0654 and ECs0655 and ECs0656.
- L-Malate + Ubiquinone-8 => Oxaloacetate + Ubiquinol-8 in the cytosol. Malate dehydrogenase (ubiquinone 8 as acceptor) (EC 1.1.99.16), encoded by ECs5191.
- L-Malate + Menaquinone 8 => Menaquinol 8 + Oxaloacetate in the cytosol. Malate dehydrogenase (menaquinone 8 as acceptor) (EC 1.1.99.16), encoded by ECs5191.
- Fumarate + Menaquinol 8 => Menaquinone 8 + Succinate in the cytosol. fumarate reductase (EC 1.3.99.1), encoded by ECs5132 and ECs5133 and ECs5134 and ECs5135.
- 3 H+ + 3 NADPH + tellurite => 3 H2O + 3 NADP+ + 2 O2 + tellurium in the cytosol. tellurite reduction, encoded by NONE.

Genes: ECs1849, ECs0122, ECs0120, ECs0751, ECs0752, ECs0653, ECs0654, ECs0655, ECs0656, ECs4318, ECs5132, ECs5133, ECs5134, ECs5135, ECs2318, ECs5104, ECs2317, ECs0757, ECs4751, ECs4109, ECs5191, ECs0753, ECs0754, NONE

Subsystem: Citric Acid Cycle